Path2Models BMID000000141610: Pyrimidine metabolism
Organism: Yersinia pestis bv. Antiqua (strain Angola)
73 reactions and 53 genes.
The model assigns no subsystems; reactions are grouped by the KEGG pathway of their KEGG reaction, so a group may be only a fragment of its pathway. Arrows are two-way because the pipeline did not curate directions.

1. ATP:UMP phosphotransferase (MNXR56029_i), EC 2.7.4.14, 2.7.4.22, 2.7.4.25, 2.7.4.4
   UDP + ADP <=> ATP + UMP(2-)  (intracellular)
   Genes: YpAngola_A3433 or YpAngola_A1954

2. UMP:diphosphate phospho-alpha-D-ribosyltransferase (MNXR56037_i), EC 2.4.2.9
   uracil + 5-phosphoribosyl diphosphate <=> diphosphate(3-) + UMP(2-)  (intracellular)
   Genes: YpAngola_A3121

3. Orotidine-5'-phosphate:diphosphate phospho-alpha-D-ribosyl-transferase (MNXR55810_i), EC 2.4.2.10
   orotate + 5-phosphoribosyl diphosphate <=> diphosphate(3-) + orotidine 5'-phosphate(3-)  (intracellular)
   Genes: YpAngola_A0051

4. orotidine-5'-phosphate carboxy-lyase (UMP-forming) (MNXR3967_i), EC 4.1.1.23
   H(+) + orotidine 5'-phosphate(3-) <=> CO(2) + UMP(2-)  (intracellular)
   Genes: YpAngola_A2236

5. ATP:uridine 5'-phosphotransferase (MNXR5306_i), EC 2.7.1.48
   H(+) + ADP + UMP(2-) <=> uridine + ATP  (intracellular)
   Genes: YpAngola_A3195

6. UTP:uridine 5'-phosphotransferase (MNXR59210_i), EC 2.7.1.48
   2 H(+) + UDP + UMP(2-) <=> UTP (3-) + uridine  (intracellular)
   Genes: YpAngola_A3195

7. GTP:uridine 5'-phosphotransferase (MNXR56043_i), EC 2.7.1.48
   H(+) + uridine + GTP <=> H(+) + GDP(2-) + UMP(2-)  (intracellular)
   Genes: YpAngola_A3195

8. GTP:cytidine 5'-phosphotransferase (MNXR55181_i), EC 2.7.1.-, 2.7.1.48
   H(+) + cytidine + GTP <=> H(+) + GDP(2-) + CMP  (intracellular)
   Genes: YpAngola_A3195

9. ITP:uridine 5'-phosphotransferase (MNXR56044_i), EC 2.7.1.48
   2 H(+) + UMP(2-) + IDP <=> uridine + ITP(3-)  (intracellular)
   Genes: YpAngola_A3195

10. ITP:cytidine 5'-phosphotransferase (MNXR59209_i), EC 2.7.1.48
   2 H(+) + CMP + IDP <=> cytidine + ITP(3-)  (intracellular)
   Genes: YpAngola_A3195

11. ATP:cytidine 5'-phosphotransferase (MNXR1376_i), EC 2.7.1.-, 2.7.1.48, 2.7.1.76
   H(+) + CMP + ADP <=> ATP + cytidine  (intracellular)
   Genes: YpAngola_A3195

12. UTP:cytidine 5'-phosphotransferase (MNXR59163_i), EC 2.7.1.48
   2 H(+) + UDP + CMP <=> UTP (3-) + cytidine  (intracellular)
   Genes: YpAngola_A3195

13. dATP:cytidine 5'-phosphotransferase (MNXR59265_i), EC 2.7.1.48
   H(+) + CMP + dADP <=> dATP + cytidine  (intracellular)
   Genes: YpAngola_A3195

14. dGTP:cytidine 5'-phosphotransferase (MNXR59318_i), EC 2.7.1.48
   2 H(+) + CMP + dGDP <=> cytidine + dGTP(3-)  (intracellular)
   Genes: YpAngola_A3195

15. dTTP:cytidine 5'-phosphotransferase (MNXR59319_i), EC 2.7.1.48
   2 H(+) + dTDP + CMP <=> cytidine + dTTP(3-)  (intracellular)
   Genes: YpAngola_A3195

16. dCTP:cytidine 5'-phosphotransferase (MNXR59359_i), EC 2.7.1.48
   2 H(+) + CMP + dCDP <=> cytidine + dCTP(3-)  (intracellular)
   Genes: YpAngola_A3195

17. dUTP:cytidine 5'-phosphotransferase (MNXR59360_i), EC 2.7.1.48
   2 H(+) + CMP + dUDP <=> cytidine + dUTP(3-)  (intracellular)
   Genes: YpAngola_A3195

18. Cytidine-5'-monophosphate phosphohydrolase (MNXR3877_i), EC 3.1.3.1, 3.1.3.2, 3.1.3.5
   H2O + CMP <=> cytidine + phosphate  (intracellular)
   Genes: YpAngola_A0961 or YpAngola_A1820

19. Cytidine aminohydrolase (MNXR1374_i), EC 3.5.4.5
   H(+) + H2O + cytidine <=> NH4(+) + uridine  (intracellular)
   Genes: YpAngola_A3023

20. CTP aminohydrolase (MNXR1476_i), EC 3.5.4.13
   H(+) + H2O + CTP(3-) <=> UTP (3-) + NH4(+)  (intracellular)
   Genes: YpAngola_A3194

21. UTP:ammonia ligase (ADP-forming) (MNXR1317_i), EC 6.3.4.2
   2 H(+) + CTP(3-) + ADP + phosphate <=> UTP (3-) + NH4(+) + ATP  (intracellular)
   Genes: YpAngola_A0980

22. Cytosine aminohydrolase (MNXR1306_i), EC 3.5.4.1
   H(+) + H2O + cytosine <=> NH4(+) + uracil  (intracellular)
   Genes: YpAngola_A3714

23. dCTP aminohydrolase (MNXR1475_i), EC 3.5.4.13, 3.5.4.14
   H(+) + H2O + dCTP(3-) <=> NH4(+) + dUTP(3-)  (intracellular)
   Genes: YpAngola_A3194

24. dUTP:uridine 5'-phosphotransferase (MNXR59355_i), EC 2.7.1.48
   2 H(+) + dUDP + UMP(2-) <=> uridine + dUTP(3-)  (intracellular)
   Genes: YpAngola_A3195

25. 2'-Deoxyuridine 5'-triphosphate:oxydized-thioredoxin 2'-oxidoreductase (MNXR4651_i), EC 1.17.4.2
   thioredoxin disulfide + H2O + dUTP(3-) <=> UTP (3-) + thioredoxin  (intracellular)
   Genes: YpAngola_A4035

26. 2'-Deoxyuridine 5'-diphosphate:oxidized-thioredoxin 2'-oxidoreductase (MNXR55892_i), EC 1.17.4.1
   thioredoxin + UDP <=> thioredoxin disulfide + H2O + dUDP  (intracellular)
   Genes: YpAngola_0034 or YpAngola_0054 or YpAngola_A1313 or YpAngola_A1314 or YpAngola_A3537 or YpAngola_A3538

27. ATP:dUDP phosphotransferase (MNXR55763_i), EC 2.7.4.6
   H(+) + ATP + dUDP <=> dUTP(3-) + ADP  (intracellular)
   Genes: YpAngola_A0422

28. dUTP nucleotidohydrolase (MNXR1816_i), EC 3.6.1.19, 3.6.1.23
   H2O + dUTP(3-) <=> H(+) + diphosphate(3-) + dUMP  (intracellular)
   Genes: YpAngola_A0053 or YpAngola_A0142

29. ATP:dUMP phosphotransferase (MNXR56041_i), EC 2.7.4.14, 2.7.4.22, 2.7.4.25, 2.7.4.4, 2.7.4.9, 2.7.4.-
   dUDP + ADP <=> dUMP + ATP  (intracellular)
   Genes: YpAngola_A3493

30. ATP:deoxyuridine 5'-phosphotransferase (MNXR1812_i), EC 2.7.1.21, 2.7.1.76
   H(+) + dUMP + ADP <=> ATP + 2'-deoxyuridine  (intracellular)
   Genes: YpAngola_A2166

31. Deoxycytidine aminohydrolase (MNXR1478_i), EC 3.5.4.14, 3.5.4.5
   H(+) + H2O + 2'-deoxycytidine <=> NH4(+) + 2'-deoxyuridine  (intracellular)
   Genes: YpAngola_A3023

32. deoxyuridine:orthophosphate 2-deoxy-D-ribosyltransferase (MNXR1813_i), EC 2.4.2.1, 2.4.2.2, 2.4.2.23, 2.4.2.4
   2'-deoxyuridine + phosphate <=> uracil + 2-deoxy-alpha-D-ribose 1-phosphate(2-)  (intracellular)
   Genes: YpAngola_A0828 or YpAngola_A0830

33. thymidine:phosphate deoxy-alpha-D-ribosyltransferase (MNXR5093_i), EC 2.4.2.2, 2.4.2.4
   thymidine + phosphate <=> thymine + 2-deoxy-alpha-D-ribose 1-phosphate(2-)  (intracellular)
   Genes: YpAngola_A0830

34. 5-Methylcytosine aminohydrolase (MNXR9867_i), EC 3.5.4.1
   H(+) + H2O + 5-methylcytosine <=> NH4(+) + thymine  (intracellular)
   Genes: YpAngola_A3714

35. Uridine:phosphate alpha-D-ribosyltransferase (MNXR4548_i), EC 2.4.2.2, 2.4.2.3
   uridine + phosphate <=> uracil + alpha-D-ribose 1-phosphate(2-)  (intracellular)
   Genes: YpAngola_A3646

36. 5,10-Methylenetetrahydrofolate:dUMP C-methyltransferase (MNXR5095_i), EC 2.1.1.45
   (6R)-5,10-methylenetetrahydrofolate + dUMP <=> dTMP + dihydrofolate(2-)  (intracellular)
   Genes: YpAngola_A3238

37. ATP:dTMP phosphotransferase (MNXR55303_i), EC 2.7.4.12, 2.7.4.9
   dTDP + ADP <=> dTMP + ATP  (intracellular)
   Genes: YpAngola_A3493

38. Thymidylate 5'-phosphohydrolase (MNXR3878_i), EC 3.1.3.35, 3.1.3.5
   H2O + dTMP <=> thymidine + phosphate  (intracellular)
   Genes: YpAngola_A0961 or YpAngola_A1820

39. ATP:thymidine 5'-phosphotransferase (MNXR5091_i), EC 2.7.1.21
   H(+) + dTMP + ADP <=> ATP + thymidine  (intracellular)
   Genes: YpAngola_A2166

40. UTP:RNA uridylyltransferase (MNXR59158_i), EC 2.7.7.48, 2.7.7.52, 2.7.7.6
   diphosphate(3-) + A 3'-phosphopolynucleotide <=> UTP (3-) + A 3'-phosphopolynucleotide  (intracellular)
   Genes: YpAngola_A0044 or YpAngola_A0606 or YpAngola_A2810 or YpAngola_A2811

41. polyribonucleotide:phosphate uridylyltransferase (MNXR59153_i), EC 2.7.7.8
   UDP + A 3'-phosphopolynucleotide <=> A 3'-phosphopolynucleotide + phosphate  (intracellular)
   Genes: YpAngola_A3999

42. CTP:RNA cytidylyltransferase (DNA-directed) (MNXR59157_i), EC 2.7.7.48, 2.7.7.6
   A 3'-phosphopolynucleotide + CTP(3-) <=> diphosphate(3-) + A 3'-phosphopolynucleotide  (intracellular)
   Genes: YpAngola_A0044 or YpAngola_A0606 or YpAngola_A2810 or YpAngola_A2811

43. polyribonucleotide:phosphate cytidylyltransferase (MNXR59155_i), EC 2.7.7.8
   CDP + A 3'-phosphopolynucleotide <=> A 3'-phosphopolynucleotide + phosphate  (intracellular)
   Genes: YpAngola_A3999

44. Deoxycytidine triphosphate:DNA deoxynucleotidyltransferase (DNA-directed) (MNXR14584_i), EC 2.7.7.7
   diphosphate(3-) + DNA <=> dCTP(3-) + DNA  (intracellular)
   Genes: YpAngola_0106 or YpAngola_A0023 or YpAngola_A0839 or YpAngola_A1625 or YpAngola_A1844 or YpAngola_A2682 or YpAngola_A2889 or YpAngola_A3420 or YpAngola_A3492 or YpAngola_A4046 or YpAngola_A4176

45. dCTP:uridine 5'-phosphotransferase (MNXR59354_i), EC 2.7.1.48
   2 H(+) + dCDP + UMP(2-) <=> uridine + dCTP(3-)  (intracellular)
   Genes: YpAngola_A3195

46. 2'-Deoxyuridine 5'-triphosphate:oxydized-thioredoxin 2'-oxidoreductase (MNXR4649_i), EC 1.17.4.2
   thioredoxin + CTP(3-) <=> thioredoxin disulfide + H2O + dCTP(3-)  (intracellular)
   Genes: YpAngola_A4035

47. ATP:dCDP phosphotransferase (MNXR55764_i), EC 2.7.4.6
   H(+) + ATP + dCDP <=> dCTP(3-) + ADP  (intracellular)
   Genes: YpAngola_A0422

48. NADPH:oxidized-thioredoxin oxidoreductase (MNXR5117_i), EC 1.6.4.5, 1.8.1.9
   H(+) + thioredoxin disulfide + NADPH <=> thioredoxin + NADP(+)  (intracellular)
   Genes: YpAngola_A1611

49. 2'-Deoxycytidine diphosphate:oxidized-thioredoxin 2'-oxidoreductase (MNXR55890_i), EC 1.17.4.1
   thioredoxin + CDP <=> thioredoxin disulfide + H2O + dCDP  (intracellular)
   Genes: YpAngola_0034 or YpAngola_0054 or YpAngola_A1313 or YpAngola_A1314 or YpAngola_A3537 or YpAngola_A3538

50. ATP:dCMP phosphotransferase (MNXR55188_i), EC 2.7.4.14, 2.7.4.25, 2.7.4.-
   dCDP + ADP <=> dCMP(2-) + ATP  (intracellular)
   Genes: YpAngola_A1954

51. 2'-Deoxycytidine 5'-monophosphate phosphohydrolase (MNXR3876_i), EC 3.1.3.-, 3.1.3.5
   H2O + dCMP(2-) <=> 2'-deoxycytidine + phosphate  (intracellular)
   Genes: YpAngola_A0961 or YpAngola_A1820

52. dCDP nucleotidohydrolase (MNXR55753_i), EC 3.6.1.12, 3.6.1.15, 3.6.1.19, 3.6.1.6, 3.6.1.9
   H2O + dCDP <=> H(+) + dCMP(2-) + phosphate  (intracellular)
   Genes: YpAngola_A1954

53. dATP:uridine 5'-phosphotransferase (MNXR59266_i), EC 2.7.1.48
   H(+) + dADP + UMP(2-) <=> dATP + uridine  (intracellular)
   Genes: YpAngola_A3195

54. dGTP:uridine 5'-phosphotransferase (MNXR59295_i), EC 2.7.1.48
   2 H(+) + dGDP + UMP(2-) <=> uridine + dGTP(3-)  (intracellular)
   Genes: YpAngola_A3195

55. dTTP:uridine 5'-phosphotransferase (MNXR59320_i), EC 2.7.1.48
   2 H(+) + dTDP + UMP(2-) <=> uridine + dTTP(3-)  (intracellular)
   Genes: YpAngola_A3195

56. deoxythymidine triphosphate:DNA deoxynucleotidyltransferase (DNA-directed) (MNXR14585_i), EC 2.7.7.7
   diphosphate(3-) + DNA <=> dTTP(3-) + DNA  (intracellular)
   Genes: YpAngola_0106 or YpAngola_A0023 or YpAngola_A0839 or YpAngola_A1625 or YpAngola_A1844 or YpAngola_A2682 or YpAngola_A2889 or YpAngola_A3420 or YpAngola_A3492 or YpAngola_A4046 or YpAngola_A4176

57. ATP:dTDP phosphotransferase (MNXR55761_i), EC 2.7.4.6
   H(+) + dTDP + ATP <=> dTTP(3-) + ADP  (intracellular)
   Genes: YpAngola_A0422

58. Uridine 5'-monophosphate phosphohydrolase (MNXR3875_i), EC 3.1.3.1, 3.1.3.2, 3.1.3.25, 3.1.3.31, 3.1.3.5, 3.1.4.16
   H2O + UMP(2-) <=> uridine + phosphate  (intracellular)
   Genes: YpAngola_A0961 or YpAngola_A1820

59. Uridine triphosphate pyrophosphohydrolase (MNXR3903_i), EC 3.1.3.31, 3.1.4.1, 3.6.1.19, 3.6.1.23, 3.6.1.8, 3.6.1.9
   H(+) + diphosphate(3-) + UMP(2-) <=> UTP (3-) + H2O  (intracellular)
   Genes: YpAngola_A0982 or YpAngola_A0142

60. ATP:UDP phosphotransferase (MNXR55759_i), EC 2.7.4.6
   H(+) + UDP + ATP <=> UTP (3-) + ADP  (intracellular)
   Genes: YpAngola_A0422

61. UTP:L-glutamine amido-ligase (ADP-forming) (MNXR32700_i), EC 6.3.4.2
   2 H(+) + CTP(3-) + ADP + L-glutamate + phosphate <=> UTP (3-) + H2O + ATP + L-glutamine zwitterion  (intracellular)
   Genes: YpAngola_A0980

62. hydrogen-carbonate:L-glutamine amido-ligase (ADP-forming, carbamate-phosphorylating) (MNXR33037_i), EC 6.3.5.5
   H2O + 2 ATP + L-glutamine zwitterion + bicarbonate <=> 2 H(+) + carbamoyl phosphate(2-) + 2 ADP + L-glutamate + phosphate  (intracellular)
   Genes: YpAngola_A0783 or YpAngola_A0784

63. carbamoyl-phosphate:L-aspartate carbamoyltransferase (MNXR856_i), EC 2.1.3.2
   H(+) + N-carbamoyl-L-aspartate(2-) + phosphate <=> carbamoyl phosphate(2-) + L-aspartate(1-)  (intracellular)
   Genes: YpAngola_A1158 or YpAngola_A1159

64. CTP diphosphohydrolase (diphosphate-forming) (MNXR3899_i), EC 3.6.1.-, 3.6.1.19, 3.6.1.8
   H2O + CTP(3-) <=> H(+) + diphosphate(3-) + CMP  (intracellular)
   Genes: YpAngola_A0982

65. UDP-glucose glucophosphohydrolase (MNXR39729_i), EC 3.6.1.45, 3.6.1.8, 3.6.1.9
   H2O + UDP-D-glucose(2-) <=> 2 H(+) + UMP(2-) + alpha-D-glucose 1-phosphate(2-)  (intracellular)
   Genes: YpAngola_A0982

66. (S)-dihydroorotate:fumarate oxidoreductase (MNXR9364_i), EC 1.3.98.1
   orotate + succinate(2-) <=> (S)-dihydroorotate + fumarate(2-)  (intracellular)
   Genes: YpAngola_A1984

67. (S)-dihydroorotate amidohydrolase (MNXR1576_i), EC 3.5.2.3
   H2O + (S)-dihydroorotate <=> H(+) + N-carbamoyl-L-aspartate(2-)  (intracellular)
   Genes: YpAngola_A0402

68. (S)-dihydroorotate:quinone oxidoreductase (MNXR59294_i), EC 1.3.5.2
   orotate + a quinol <=> a quinone + (S)-dihydroorotate  (intracellular)
   Genes: YpAngola_A1984

69. (S)-dihydroorotate:NAD+ oxidoreductase (MNXR5700_i), EC 1.3.1.14, 1.3.3.2, 1.3.99.11
   H(+) + NADH(2-) + orotate <=> (S)-dihydroorotate + NAD(+)  (intracellular)
   Genes: YpAngola_A1984

70. ATP:CDP phosphotransferase (MNXR55760_i), EC 2.7.4.3, 2.7.4.6
   H(+) + CDP + ATP <=> CTP(3-) + ADP  (intracellular)
   Genes: YpAngola_A0422

71. ATP:CMP phosphotransferase (MNXR55182_i), EC 2.7.4.14, 2.7.4.25, 2.7.4.3
   CDP + ADP <=> ATP + CMP  (intracellular)
   Genes: YpAngola_A1954

72. 2',3'-Cyclic UMP 3'-nucleotidohydrolase (MNXR34_i), EC 3.1.4.16
   H2O + 2',3'-cyclic UMP <=> H(+) + 3'-UMP  (intracellular)
   Genes: YpAngola_A3956

73. 2',3'-Cyclic CMP 3'-nucleotidohydrolase (MNXR35_i), EC 3.1.4.16
   H2O + 2',3'-cyclic CMP <=> H(+) + 3'-CMP  (intracellular)
   Genes: YpAngola_A3956

Genes: YpAngola_0034, YpAngola_0054, YpAngola_A1313, YpAngola_A1314, YpAngola_A3537, YpAngola_A3538, YpAngola_A3433, YpAngola_A1954, YpAngola_A0783, YpAngola_A0784, YpAngola_A1158, YpAngola_A1159, YpAngola_A0402, YpAngola_A1984, YpAngola_A0051, YpAngola_A3999, YpAngola_A0044, YpAngola_A0606, YpAngola_A2810, YpAngola_A2811, YpAngola_A0422, YpAngola_A3194, YpAngola_A0980, YpAngola_A3121, YpAngola_A3195, YpAngola_A0961, YpAngola_A1820, YpAngola_A3646, YpAngola_A3023, YpAngola_A3714, YpAngola_A1611, YpAngola_A4035, YpAngola_0106, YpAngola_A0023, YpAngola_A0839, YpAngola_A1625, YpAngola_A1844, YpAngola_A2682, YpAngola_A2889, YpAngola_A3420, YpAngola_A3492, YpAngola_A4046, YpAngola_A4176, YpAngola_A0053, YpAngola_A0142, YpAngola_A3493, YpAngola_A2166, YpAngola_A0828, YpAngola_A0830, YpAngola_A3238, YpAngola_A2236, YpAngola_A0982, YpAngola_A3956